Cardiolipin Biosynthesis CL(12:0/12:0/14:1(11Z)/24:0) (PW005903)

Organism: Saccharomyces cerevisiae S288C
Source: YMDB

Proteins:
Probable 1-acyl-sn-glycerol-3-phosphate acyltransferase (SLC1, YDL052C, P33333); Glycerol-3-phosphate O-acyltransferase 1 (GPT1, YBL011W, P32784); Glycerol-3-phosphate O-acyltransferase 2 (GPT2, YKR067W, P36148); Lysophospholipid acyltransferase (ALE1, YOR175C, Q08548); CDP-diacylglycerol--glycerol-3-phosphate 3-phosphatidyltransferase (PGS1, YCL004W, P25578); Phosphatidate cytidylyltransferase (CDS1, YBR029C, P38221); Cardiolipin synthase (CRD1, YDL142C, Q07560); Lipase 5 (TGL5, YOR081C, Q12043); Lipase 4 (TGL4, YKR089C, P36165); Phosphatidylglycerophosphatase GEP4, mitochondrial (GEP4, YHR100C, P38812); Taz1p (N1NWI7); Cld1p (N1P9W4); Mitochondrial distribution and morphology protein 35 (MDM35, YKL053C-A, O60200); Mitochondrial distribution and morphology protein 10 (MDM10, YAL010C, P18409); Maintenance of mitochondrial morphology protein 1 (MMM1, YLL006W, P41800); Mitochondrial distribution and morphology protein 34 (MDM34, YGL219C, P53083); Phosphatidate cytidylyltransferase, mitochondrial (TAM41, YGR046W, P53230); Protein UPS1, mitochondrial (UPS1, YLR193C, Q05776); Lysophosphatidic acid:oleoyl-CoA acyltransferase 1 (LOA1, YPR139C, Q06508); Mitochondrial distribution and morphology protein 12 (MDM12, YOL009C, Q92328)

Metabolites:
Coenzyme A; Glycerol 3-phosphate; Pyrophosphate; LPA(16:0/0:0); Cytidine triphosphate; Palmityl-CoA; Dihydroxyacetone phosphate; Cytidine monophosphate; NADPH; NADP; hexadec-2-enoyl-CoA; palmitoyl-CoA; hydron; water; phosphate; PA(16:0/16:1(9Z)); CL(12:0/12:0/14:1(11Z)/24:0); 1-MLCL(0:0/16:0/16:0/16:0); 2-MLCL(16:0/16:0/16:0/0:0); CDP-DG(12:0/12:0); CDP-DG(14:1(11Z)/24:0); PA(12:0/12:0); PG(12:0/12:0); Glycerone phosphate; PGP(12:0/12:0)

Reactions of these enzymes among the pathway's metabolites:
1. PA(12:0/12:0) + Hydrogen Ion + Cytidine triphosphate => Pyrophosphate + CDP-DG(12:0/12:0); enzyme: Phosphatidate cytidylyltransferase (CDS1), Phosphatidate cytidylyltransferase, mitochondrial (TAM41)
2. CDP-DG(12:0/12:0) + Glycerol 3-phosphate => PGP(12:0/12:0) + Hydrogen Ion + Cytidine monophosphate; enzyme: CDP-diacylglycerol--glycerol-3-phosphate 3-phosphatidyltransferase (PGS1)
3. PGP(12:0/12:0) + Water => Phosphate + PG(12:0/12:0); enzyme: Phosphatidylglycerophosphatase GEP4, mitochondrial (GEP4)
4. PG(12:0/12:0) + CDP-DG(14:1(11Z)/24:0) => Cytidine monophosphate + hydron + CL(12:0/12:0/14:1(11Z)/24:0); enzyme: Cardiolipin synthase (CRD1)
5. CL(12:0/12:0/14:1(11Z)/24:0) => 1-MLCL(0:0/16:0/16:0/16:0); enzyme: Cld1p (N1P9W4)
6. 2-MLCL(16:0/16:0/16:0/0:0) => CL(12:0/12:0/14:1(11Z)/24:0); enzyme: Taz1p (N1NWI7)